One subsystem of 2702.191 (emmamglass/bacterialvaginosis_interactions), a genome-scale metabolic model of Gardnerella vaginalis: 17 reactions and 23 genes.
The model file names no subsystems; reactions are grouped by the subsystem or pathway that their identifiers have in BiGG, VMH, KEGG or MetaCyc, so a group may be only a fragment of its pathway.
The model names genes by KEGG entries, such as stur:STURON_00823. These are probably homologs, not this organism's own genes.

1. Phosphoglucomutase, EC 5.4.2.2, 5.4.2.7
   Ribose 1-phosphate <=> alpha-D-Ribose 5-phosphate  (cytosol)
   Genes: stur:STURON_00823 or gvh:HMPREF9231_1168 or jaz:YQ44_22100

2. Transketolase, EC 2.2.1.1
   D-Xylulose5-phosphate + alpha-D-Ribose 5-phosphate <=> Glyceraldehyde3-phosphate + Sedoheptulose7-phosphate  (cytosol)
   Genes: gvg:HMPREF0421_20791

3. Transaldolase, EC 2.2.1.2
   Sedoheptulose7-phosphate + Glyceraldehyde3-phosphate <=> D-fructose-6-phosphate + D-Erythrose4-phosphate  (cytosol)
   Genes: gvg:HMPREF0421_20790

4. D-Fructose 6-phosphate:D-glyceraldehyde-3-phosphate glycolaldehyde transferase, EC 2.2.1.1
   D-Xylulose5-phosphate + D-Erythrose4-phosphate <=> Glyceraldehyde3-phosphate + 6-O-phosphonato-beta-D-fructofuranose  (cytosol)
   Genes: gvg:HMPREF0421_20791

5. 2-Deoxy-D-Ribose-5-Phosphate Acetaldehyde-Lyase (D-Glyceraldehyde-3-Phosphate-Forming), EC 4.1.2.4
   deoxyribose-5-phosphate <=> Acetaldehyde + Glyceraldehyde3-phosphate  (cytosol)
   Genes: gvh:HMPREF9231_0152

6. D-Arabino-Hex-3-Ulose-6-Phosphate Isomerase, EC 5.3.1.27
   D-arabino-6-Phospho-hex-3-ulose <=> 6-O-phosphonato-beta-D-fructofuranose  (cytosol)
   Genes: gvg:HMPREF0421_21239

7. Ribokinase, EC 2.7.1.15
   D-Ribose + ATP <=> ADP + H+ + ribose-5-phosphate  (cytosol)
   Genes: gvg:HMPREF0421_21161 or mbj:KQ51_01759 or gvh:HMPREF9231_0080 or gvh:HMPREF9231_0149 or phau:PH4a_17015

8. 5-phosphoribose pyrophosphorylase, EC 2.7.6.1
   ribose-5-phosphate + ATP <=> AMP + H+ + PRPP  (cytosol)
   Genes: gvh:HMPREF9231_0708 or gvg:HMPREF0421_21160

9. 5-phosphoribose isomerase, EC 5.3.1.6
   ribose-5-phosphate <=> D-Ribulose5-phosphate  (cytosol)
   Genes: gvh:HMPREF9231_1170

10. Phosphogluconate Dehydrogenase (Decarboxylating), EC 1.1.1.351, 1.1.1.44
   6-Phospho-D-gluconate + NADP <=> D-Ribulose5-phosphate + NADPH + CO2  (cytosol)
   Genes: gvg:HMPREF0421_20299 or gvh:HMPREF9231_0192 or snu:SPNA45_01674

11. Erythrose-4-Phosphate Epimerase, EC 5.1.3.1
   D-Ribulose5-phosphate <=> D-Xylulose5-phosphate  (cytosol)
   Genes: gvg:HMPREF0421_20813

12. D-Xylulose 5-Phosphate D-Glyceraldehyde-3-Phosphate-Lyase (Adding Phosphate; Acetyl-Phosphate-Forming), EC 4.1.2.22, 4.1.2.9
   Phosphate + D-Xylulose5-phosphate => H2O + Glyceraldehyde3-phosphate + Acetylphosphate  (cytosol)
   Genes: gvg:HMPREF0421_20576

13. 2-Deoxy-D-ribose 1-phosphate 1,5-phosphomutase, EC 5.4.2.7
   deoxyribose-1-phosphate <=> deoxyribose-5-phosphate  (cytosol)
   Genes: jaz:YQ44_22100

14. Deoxyribokinase, EC 2.7.1.15
   deoxyribose-5-phosphate + ADP + H+ <=> Thyminose + ATP  (cytosol)
   Genes: gvg:HMPREF0421_21161 or mbj:KQ51_01759 or gvh:HMPREF9231_0080 or gvh:HMPREF9231_0149 or phau:PH4a_17015

15. 6-phosphoglucose dehydrogenase, EC 1.1.1.49
   NADP + beta-D-Glucose 6-phosphate <=> 6-phospho-D-glucono-1-5-lactone + NADPH + H+  (cytosol)
   Genes: gvg:HMPREF0421_21326

16. 6-Phosphogluconolactonase, EC 3.1.1.31
   H2O + 6-phospho-D-glucono-1-5-lactone <=> H+ + 6-Phospho-D-gluconate  (cytosol)
   Genes: gvg:HMPREF0421_21328

17. Gluconokinase, EC 2.7.1.12
   GLCN + ATP <=> ADP + H+ + 6-Phospho-D-gluconate  (cytosol)
   Genes: gvg:HMPREF0421_20297

Subsystem: Pentose phosphate pathway